Cardiolipin Biosynthesis CL(8:0/i-12:0/i-14:0/22:0) (SMP0429661)

Organism: Mus musculus
Category: Metabolite Pathway / Metabolic

Summary
Cardiolipin (CL) is an important component of the inner mitochondrial membrane where it constitutes about 20% of the total lipid composition. It is essential for the optimal function of numerous enzymes that are involved in mitochondrial energy metabolism (Wikipedia). Cardiolipin biosynthesis occurs mainly in the mitochondria, but there also exists an alternative synthesis route for CDP-diacylglycerol that takes place in the endoplasmic reticulum. This second route may supplement this pathway. All membrane-localized enzymes are coloured dark green in the image. First, dihydroxyacetone phosphate (or glycerone phosphate) from glycolysis is used by the cytosolic enzyme glycerol-3-phosphate dehydrogenase [NAD(+)] to synthesize sn-glycerol 3-phosphate. Second, the mitochondrial outer membrane enzyme glycerol-3-phosphate acyltransferase esterifies an acyl-group to the sn-1 position of sn-glycerol 3-phosphate to form 1-acyl-sn-glycerol 3-phosphate (lysophosphatidic acid or LPA). Third, the enzyme 1-acyl-sn-glycerol-3-phosphate acyltransferase converts LPA into phosphatidic acid (PA or 1,2-diacyl-sn-glycerol 3-phosphate) by esterifying an acyl-group to the sn-2 position of the glycerol backbone. PA is then transferred to the inner mitochondrial membrane to continue cardiolipin synthesis. Fourth, magnesium-dependent phosphatidate cytidylyltransferase catalyzes the conversion of PA into CDP-diacylglycerol. Fifth, CDP-diacylglycerol--glycerol-3-phosphate 3-phosphatidyltransferase synthesizes phosphatidylglycerophosphate (PGP). Sixth, phosphatidylglycerophosphatase and protein-tyrosine phosphatase dephosphorylates PGP to form phosphatidylglycerol (PG). Last, cardiolipin synthase catalyzes the synthesis of cardiolipin by transferring a phosphatidyl group from a second CDP-diacylglycerol to PG. It requires a divalent metal cation cofactor.

References
PMID 3027100, PMID 3755721, PMID 3015943, PMID 1721057, PMID 16682971, PMID 16141072